DP (cumbof/muODE): methylglyoxal degradation III
Organism: an organism or community that the file does not name
27 reactions and 3 genes.

1. Glycerol:NAD+ oxidoreductase, EC 1.1.1.21
   NAD + Glycerol ⇌ H+ + NADH + D-Glyceraldehyde  (cytosol)
   Genes: DS996351_1_265 or DS996356_1_89 or DS996359_1_473

2. Glycerol:NADP+ oxidoreductase, EC 1.1.1.21
   NADP + Glycerol ⇌ H+ + NADPH + D-Glyceraldehyde  (cytosol)
   Genes: DS996356_1_89 or DS996359_1_473

3. Xylitol:NADP+ oxidoreductase, EC 1.1.1.21
   NADP + Xylitol ⇌ H+ + NADPH + Xylose  (cytosol)
   Genes: DS996359_1_473

4. L-Arabitol:NAD+ 1-oxidoreductase, EC 1.1.1.21
   NAD + L-Lyxitol ⇌ H+ + NADH + L-Arabinose  (cytosol)
   Genes: DS996359_1_473

5. L-Arabitol:NADP+ 1-oxidoreductase, EC 1.1.1.21
   NADP + L-Lyxitol ⇌ H+ + NADPH + L-Arabinose  (cytosol)
   Genes: DS996359_1_473

6. D-Glucitol:NADP+ 1-oxidoreductase, EC 1.1.1.21
   NADP + Sorbitol ⇌ H+ + NADPH + D-Glucose  (cytosol)
   Genes: DS996359_1_473

7. Propane-1,2-diol:NAD+ 1-oxidoreductase, EC 1.1.1.21
   NADP + 1,2-Propanediol ⇌ H+ + NADPH + Lactaldehyde  (cytosol)
   Genes: DS996359_1_473

8. Lactaldehyde:NAD+ 1-oxidoreductase, EC 1.1.1.21
   NAD + Lactaldehyde ⇌ H+ + NADH + 2-Oxopropanal  (cytosol)
   Genes: DS996359_1_473

9. (R)-Lactaldehyde:NAD+ oxidoreductase, EC 1.1.1.21
   NAD + D-Lactaldehyde ⇌ H+ + NADH + 2-Oxopropanal  (cytosol)
   Genes: DS996359_1_473

10. aldose reductase (methylglyoxal), EC 1.1.1.21
   H+ + NADPH + 2-Oxopropanal ⇌ NADP + Acetol  (cytosol)
   Genes: DS996359_1_473

11. Lactaldehyde:NAD+ 1-oxidoreductase, EC 1.1.1.21
   NAD + L-Lactaldehyde ⇌ H+ + NADH + 2-Oxopropanal  (cytosol)
   Genes: DS996359_1_473

12. Alditol:NAD+ 1-oxidoreductase, EC 1.1.1.21
   NAD + Alditol ⇌ H+ + NADH + Aldose  (cytosol)
   Genes: DS996359_1_473

13. Alditol:NADP+ 1-oxidoreductase, EC 1.1.1.21
   NADP + Alditol ⇌ H+ + NADPH + Aldose  (cytosol)
   Genes: DS996359_1_473

14. galactitol:NAD+ 1-oxidoreductase, EC 1.1.1.21
   H+ + NADH + Galactose ⇌ NAD + Dulcose  (cytosol)
   Genes: DS996359_1_473

15. galactitol:NADP+ 1-oxidoreductase, EC 1.1.1.21
   H+ + NADPH + Galactose ⇌ NADP + Dulcose  (cytosol)
   Genes: DS996359_1_473

16. galactitol:NAD+ 1-oxidoreductase, EC 1.1.1.21
   H+ + NADH + beta D-Galactose ⇌ NAD + Dulcose  (cytosol)
   Genes: DS996359_1_473

17. galactitol:NAD+ 1-oxidoreductase, EC 1.1.1.21
   H+ + NADH + alpha-D-Galactose ⇌ NAD + Dulcose  (cytosol)
   Genes: DS996359_1_473

18. galactitol:NADP+ 1-oxidoreductase, EC 1.1.1.21
   H+ + NADPH + beta D-Galactose ⇌ NADP + Dulcose  (cytosol)
   Genes: DS996359_1_473

19. galactitol:NADP+ 1-oxidoreductase, EC 1.1.1.21
   H+ + NADPH + alpha-D-Galactose ⇌ NADP + Dulcose  (cytosol)
   Genes: DS996359_1_473

20. xylitol:NADP+ oxidoreductase, EC 1.1.1.21
   NADP + Xylitol ⇌ H+ + NADPH + alpha-D-Xylose  (cytosol)
   Genes: DS996359_1_473

21. xylitol:NADP+ oxidoreductase, EC 1.1.1.21
   NADP + Xylitol ⇌ H+ + NADPH + beta-D-Xylose  (cytosol)
   Genes: DS996359_1_473

22. L-Arabitol:NAD+ 1-oxidoreductase, EC 1.1.1.21
   NAD + L-Lyxitol ⇌ H+ + NADH + beta-L-Arabinose  (cytosol)
   Genes: DS996359_1_473

23. L-Arabitol:NADP+ 1-oxidoreductase, EC 1.1.1.21
   NADP + L-Lyxitol ⇌ H+ + NADPH + beta-L-Arabinose  (cytosol)
   Genes: DS996359_1_473

24. L-Arabitol:NAD+ 1-oxidoreductase, EC 1.1.1.21
   NAD + L-Lyxitol ⇌ H+ + NADH + alpha-L-Arabinose  (cytosol)
   Genes: DS996359_1_473

25. L-Arabitol:NADP+ 1-oxidoreductase, EC 1.1.1.21
   NADP + L-Lyxitol ⇌ H+ + NADPH + alpha-L-Arabinose  (cytosol)
   Genes: DS996359_1_473

26. Propane-1,2-diol:NAD+ 1-oxidoreductase, EC 1.1.1.21
   NADP + (2S)-propane-1,2-diol ⇌ H+ + NADPH + L-Lactaldehyde  (cytosol)
   Genes: DS996359_1_473

27. Propane-1,2-diol:NAD+ 1-oxidoreductase, EC 1.1.1.21
   NADP + (R)-1,2-Propanediol ⇌ H+ + NADPH + D-Lactaldehyde  (cytosol)
   Genes: DS996359_1_473

Genes: DS996351_1_265, DS996356_1_89, DS996359_1_473